A KEGG organism pathway
Organism: Campylobacter jejuni subsp. jejuni M1 (Prokaryotes > Bacteria > Campylobacterota > Campylobacter)
Projected from a reference pathway through KEGG orthologs, so not all of it need apply to this organism.

## Genes
- icd (CJM1_0506): isocitrate dehydrogenase [K00031; EC 1.1.1.42]
- katA (CJM1_1346): catalase [K03781; EC 1.11.1.6]
- sodB (CJM1_0171): superoxide dismutase, Fe-Mn family [K04564; EC 1.15.1.1]

The pathway described above: Peroxisome - Campylobacter jejuni subsp. jejuni M1
KEGG pathway cjm04146
Class: Cellular Processes > Transport and catabolism

Peroxisomes are essential organelles that play a key role in redox signalling and lipid homeostasis. They contribute to many crucial metabolic processes such as fatty acid oxidation, biosynthesis of ether lipids and free radical detoxification. The biogenesis of peroxisomes starts with the early peroxins PEX3, PEX16 and PEX19 and proceeds via several steps. The import of membrane proteins into peroxisomes needs PEX19 for recognition, targeting and insertion via docking at PEX3. Matrix proteins in the cytosol are recognized by peroxisomal targeting signals (PTS) and transported to the docking complex at the peroxisomal membrane. Peroxisomes' deficiencies lead to severe and often fatal inherited peroxisomal disorders (PD). PDs are usually classified in two groups. The first group is disorders of peroxisome biogenesis which include Zellweger syndrome, and the second group is single peroxisomal enzyme deficiencies.
